# Cardiolipin Biosynthesis CL(i-12:0/a-13:0/i-15:0/i-15:0) (SMP0049616, PW050524)

Organism: Homo sapiens
Category: Disease

## Description
Cardiolipin (CL) is an important component of the inner mitochondrial membrane where it constitutes about 20% of the total lipid composition. It is essential for the optimal function of numerous enzymes that are involved in mitochondrial energy metabolism. (Wikipedia) Cardiolipin biosynthesis occurs mainly in the mitochondria, but there also exists an alternative synthesis route for CDP-diacylglycerol that takes place in the endoplasmic reticulum. This second route may supplement this pathway. All membrane-localized enzymes are coloured dark green in the image. First, dihydroxyacetone phosphate (or glycerone phosphate) from glycolysis is used by the cytosolic enzyme glycerol-3-phosphate dehydrogenase [NAD(+)] to synthesize sn-glycerol 3-phosphate. Second, the mitochondrial outer membrane enzyme glycerol-3-phosphate acyltransferase esterifies an acyl-group to the sn-1 position of sn-glycerol 3-phosphate to form 1-acyl-sn-glycerol 3-phosphate (lysophosphatidic acid or LPA). Third, the enzyme 1-acyl-sn-glycerol-3-phosphate acyltransferase converts LPA into phosphatidic acid (PA or 1,2-diacyl-sn-glycerol 3-phosphate) by esterifying an acyl-group to the sn-2 position of the glycerol backbone. PA is then transferred to the inner mitochondrial membrane to continue cardiolipin synthesis. Fourth, magnesium-dependent phosphatidate cytidylyltransferase catalyzes the conversion of PA into CDP-diacylglycerol. Fifth, CDP-diacylglycerol--glycerol-3-phosphate 3-phosphatidyltransferase synthesizes phosphatidylglycerophosphate (PGP). Sixth, phosphatidylglycerophosphatase and protein-tyrosine phosphatase dephosphorylates PGP to form phosphatidylglycerol (PG). Last, cardiolipin synthase catalyzes the synthesis of cardiolipin by transferring a phosphatidyl group from a second CDP-diacylglycerol to PG. It requires a divalent metal cation cofactor. Newly synthesized cardiolipins undergo remodeling, a process carried out by the enzyme tafazzin. A mutated tafazzin gene disrupts this post-synthetic remodeling and causes Barth syndrome (BTHS), an X-linked human disease (PMID: 16973164). BTHS patients seem to lack acyl specificity and consequently, many potential cardiolipin species can exist (PMID: 16226238).

## Reactions
1. NADH + Dihydroxyacetone phosphate + Hydrogen Ion => NAD + Glycerol 3-phosphate; catalysed by Glycerol-3-phosphate dehydrogenase [NAD(+)], cytoplasmic (GPD1)
2. Isododecanoyl-CoA + Glycerol 3-phosphate => Coenzyme A + LPA(i-12:0/0:0); catalysed by Glycerol-3-phosphate acyltransferase 1, mitochondrial (GPAM)
3. LPA(i-12:0/0:0) + Anteisotridecanoyl-CoA => Coenzyme A + PA(i-12:0/a-13:0); catalysed by 1-acyl-sn-glycerol-3-phosphate acyltransferase epsilon (AGPAT5)
4. Cytidine triphosphate + PA(i-12:0/a-13:0) => CDP-DG(i-12:0/a-13:0) + Pyrophosphate; catalysed by Phosphatidate cytidylyltransferase 2 (CDS2); EC 2.7.7.41
5. CDP-DG(i-12:0/a-13:0) + Glycerol 3-phosphate => Cytidine monophosphate + PGP(i-12:0/a-13:0); catalysed by CDP-diacylglycerol--glycerol-3-phosphate 3-phosphatidyltransferase, mitochondrial (PGS1); EC 2.7.8.5
6. Water + PGP(i-12:0/a-13:0) => PG(i-12:0/a-13:0) + Phosphate; catalysed by Phosphatidylglycerophosphatase and protein-tyrosine phosphatase 1 (PTPMT1)
7. PG(i-12:0/a-13:0) + CDP-DG(i-15:0/i-15:0) => Cytidine monophosphate + CL(i-12:0/a-13:0/i-15:0/i-15:0); catalysed by Cardiolipin synthase (CRLS1)

## Linked pathways
Glycolysis via Dihydroxyacetone phosphate

## Proteins
Phosphatidate cytidylyltransferase 2 (CDS2, O95674); Cardiolipin synthase (CRLS1, Q9UJA2); CDP-diacylglycerol--glycerol-3-phosphate 3-phosphatidyltransferase, mitochondrial (PGS1, Q32NB8); Glycerol-3-phosphate acyltransferase 1, mitochondrial (GPAM, Q9HCL2); Glycerol-3-phosphate dehydrogenase [NAD(+)], cytoplasmic (GPD1, P21695); Phosphatidylglycerophosphatase and protein-tyrosine phosphatase 1 (PTPMT1, Q8WUK0); 1-acyl-sn-glycerol-3-phosphate acyltransferase epsilon (AGPAT5, Q9NUQ2)

## Metabolites
Anteisotridecanoyl-CoA; CDP-DG(i-12:0/a-13:0); CDP-DG(i-15:0/i-15:0); CL(i-12:0/a-13:0/i-15:0/i-15:0); Coenzyme A; Cytidine monophosphate; Cytidine triphosphate; Dihydroxyacetone phosphate; Glycerol 3-phosphate; Hydrogen Ion; Isododecanoyl-CoA; LPA(i-12:0/0:0); NAD; NADH; PA(i-12:0/a-13:0); PG(i-12:0/a-13:0); PGP(i-12:0/a-13:0); Phosphate; Pyrophosphate; Water

## References
PMID 16678169, PMID 21173190, PMID 22409430, PMID 18238778, PMID 16460752, PMID 24549054, PMID 7772607, PMID 14702039, PMID 17974005